A KEGG organism pathway
Organism: Aurantimonas sp. HBX-1 (Prokaryotes > Bacteria > Alphaproteobacteria > Aurantimonas)
Projected from a reference pathway through KEGG orthologs, so not all of it need apply to this organism.
Only part of this genome's gene assignments is listed here. (part 3 of 6)

## Reaction sequence 40
25) Butanoyl-CoA <=> Crotonoyl-CoA. Butanoyl-CoA + FAD <=> FADH2 + Crotonoyl-CoA (R01175, EC 1.3.8.7). Catalysed by acyl-CoA dehydrogenase: LXB15_14610.
26) Crotonoyl-CoA <=> (S)-3-Hydroxybutanoyl-CoA. (S)-3-Hydroxybutanoyl-CoA <=> Crotonoyl-CoA + H2O (R03026, EC 4.2.1.17). Catalysed by enoyl-CoA hydratase: LXB15_05520; 3-hydroxyacyl-CoA dehydrogenase / enoyl-CoA hydratase / 3-hydroxybutyryl-CoA epimerase: LXB15_15840.
27) (S)-3-Hydroxybutanoyl-CoA <=> Acetoacetyl-CoA. (S)-3-Hydroxybutanoyl-CoA + NAD+ <=> Acetoacetyl-CoA + NADH + H+ (R01975, EC 1.1.1.35). Catalysed by 3-hydroxyacyl-CoA dehydrogenase / enoyl-CoA hydratase / 3-hydroxybutyryl-CoA epimerase: LXB15_15840.
28) Acetoacetyl-CoA <=> Acetyl-CoA. 2 Acetyl-CoA <=> CoA + Acetoacetyl-CoA (R00238, EC 2.3.1.9). Catalysed by acetyl-CoA C-acetyltransferase: LXB15_01320, LXB15_02185, LXB15_03410.

## Reaction sequence 41 (genes listed for only part of it)
1) beta-D-Glucose 6-phosphate <=> D-Glucono-1,5-lactone 6-phosphate. Reaction R02736 (zwf), as in step 1 of reaction sequence 19. Alternatively: Reaction R10907 (zwf), as in step 1 of reaction sequence 19.
2) D-Glucono-1,5-lactone 6-phosphate <=> 6-Phospho-D-gluconate. Reaction R02035 (pgl), as in step 2 of reaction sequence 19.
3) 6-Phospho-D-gluconate <=> D-Ribulose 5-phosphate. Reaction R01528 (gndA), as in step 3 of reaction sequence 19. Alternatively: Reaction R10221 (gndA), as in step 3 of reaction sequence 19.
4) D-Ribulose 5-phosphate <=> D-Xylulose 5-phosphate. Reaction R01529 (rpe), as in step 4 of reaction sequence 25.
5) From the product of step 3: D-Ribulose 5-phosphate <=> D-Ribose 5-phosphate. Reaction R01056 (rpiA), as in step 5 of reaction sequence 25.
6) D-Ribose 5-phosphate + D-Xylulose 5-phosphate <=> Sedoheptulose 7-phosphate + D-Glyceraldehyde 3-phosphate. Reaction R01641 (LXB15_02945), as in step 3 of reaction sequence 25.
7) Sedoheptulose 7-phosphate + D-Glyceraldehyde 3-phosphate <=> D-Erythrose 4-phosphate + D-Fructose 6-phosphate. Reaction R08575.
8) D-Erythrose 4-phosphate + D-Xylulose 5-phosphate <=> D-Fructose 6-phosphate + D-Glyceraldehyde 3-phosphate. Reaction R01067 (LXB15_02945), as in step 1 of reaction sequence 25.
9) D-Fructose 6-phosphate <=> alpha-D-Glucose 6-phosphate. alpha-D-Glucose 6-phosphate <=> D-Fructose 6-phosphate (R13199, EC 5.3.1.9). Catalysed by glucose-6-phosphate isomerase: pgi (LXB15_16210).
10) alpha-D-Glucose 6-phosphate <=> beta-D-Glucose 6-phosphate (R02739, EC 5.3.1.9). Catalysed by glucose-6-phosphate isomerase: pgi.

## Reaction sequence 42 (genes listed for only part of it)
1) CO2 + D-Ribulose 1,5-bisphosphate <=> 3-Phospho-D-glycerate. Reaction R00024.
2) 3-Phospho-D-glycerate <=> 3-Phospho-D-glyceroyl phosphate. Reaction R01512 (LXB15_03535), as in step 4 of reaction sequence 6.
3) 3-Phospho-D-glyceroyl phosphate <=> D-Glyceraldehyde 3-phosphate. Reaction R01061 (gap), as in step 5 of reaction sequence 6.
4) D-Glyceraldehyde 3-phosphate <=> Glycerone phosphate. Reaction R01015 (tpiA), as in step 6 of reaction sequence 6.
5) D-Glyceraldehyde 3-phosphate + Glycerone phosphate <=> D-Fructose 1,6-bisphosphate. Reaction R01068 (fba), as in step 7 of reaction sequence 6.
6) D-Fructose 1,6-bisphosphate <=> D-Fructose 6-phosphate. Reaction R00762 (LXB15_16080, glpX), as in step 8 of reaction sequence 6.
7) D-Fructose 6-phosphate + D-Glyceraldehyde 3-phosphate <=> D-Erythrose 4-phosphate + D-Xylulose 5-phosphate. Reaction R01067 (LXB15_02945), as in step 1 of reaction sequence 25.
8) D-Erythrose 4-phosphate + Glycerone phosphate <=> Sedoheptulose 1,7-bisphosphate. Sedoheptulose 1,7-bisphosphate <=> Glycerone phosphate + D-Erythrose 4-phosphate (R01829, EC 4.1.2.13). Catalysed by fructose-bisphosphate aldolase, class II: fba.
9) From the product of step 7: D-Erythrose 4-phosphate + D-Fructose 6-phosphate <=> Sedoheptulose 7-phosphate + D-Glyceraldehyde 3-phosphate. Reaction R08575.
10) From the product of step 8: Sedoheptulose 1,7-bisphosphate <=> Sedoheptulose 7-phosphate. Sedoheptulose 1,7-bisphosphate + H2O <=> Sedoheptulose 7-phosphate + Orthophosphate (R01845, EC 3.1.3.11, 3.1.3.37). Catalysed by fructose-1,6-bisphosphatase II / sedoheptulose-1,7-bisphosphatase: glpX.
11) Sedoheptulose 7-phosphate + D-Glyceraldehyde 3-phosphate <=> D-Ribose 5-phosphate + D-Xylulose 5-phosphate. Reaction R01641 (LXB15_02945), as in step 3 of reaction sequence 25.
12) D-Ribose 5-phosphate <=> D-Ribulose 5-phosphate. Reaction R01056 (rpiA), as in step 5 of reaction sequence 25.
13) From the product of step 11: D-Xylulose 5-phosphate <=> D-Ribulose 5-phosphate. Reaction R01529 (rpe), as in step 4 of reaction sequence 25.
14) D-Ribulose 5-phosphate <=> D-Ribulose 1,5-bisphosphate. Reaction R01523.

## Reaction sequence 43 (genes listed for only part of it)
1) Acetyl-CoA <=> Pyruvate. Reaction R01196 or R10866.
2) Pyruvate <=> Phosphoenolpyruvate. ATP + Pyruvate + Orthophosphate <=> AMP + Phosphoenolpyruvate + Diphosphate (R00206, EC 2.7.9.1). Catalysed by pyruvate, orthophosphate dikinase: ppdK (LXB15_15620).
3) Phosphoenolpyruvate <=> Oxaloacetate. Reaction R00345.
* Alternative to steps 2-3: Pyruvate <=> Oxaloacetate. ATP + Pyruvate + HCO3- <=> ADP + Orthophosphate + Oxaloacetate (R00344, EC 6.4.1.1). Catalysed by pyruvate carboxylase: pyc (LXB15_01375).
4) Oxaloacetate <=> (S)-Malate. Reaction R00342 (mdh), as in step 10 of reaction sequence 2.
5) (S)-Malate <=> Fumarate. Reaction R01082 (fumC), as in step 9 of reaction sequence 2.
6) Fumarate <=> Succinate. Reaction R02164 (sdhA, LXB15_20545, sdhC, sdhD), as in step 8 of reaction sequence 2.
7) Succinate <=> Succinyl-CoA. Reaction R00405 (sucD, sucC), as in step 7 of reaction sequence 2.
8) Succinyl-CoA <=> 2-Oxoglutarate. Reaction R01197.
9) 2-Oxoglutarate <=> Isocitrate. Reaction R00267 (LXB15_07770), as in step 3 of reaction sequence 2.
10) Isocitrate <=> cis-Aconitate. Reaction R01900 (acnA), as in step 2 of reaction sequence 2.
11) cis-Aconitate <=> Citrate. Reaction R01325 (acnA), as in step 2 of reaction sequence 2.
12) Citrate <=> (3S)-Citryl-CoA. Reaction R01322.
13) (3S)-Citryl-CoA <=> Oxaloacetate + Acetyl-CoA. Reaction R00354.

## Reaction sequence 44
1) ADP <=> dADP. dADP + Thioredoxin disulfide + H2O <=> Thioredoxin + ADP (R02017, EC 1.17.4.1). Catalysed by ribonucleoside-diphosphate reductase alpha chain: LXB15_10125.
2) dADP <=> dATP. ATP + dADP <=> ADP + dATP (R01137, EC 2.7.4.6). Catalysed by nucleoside-diphosphate kinase: ndk.
3) New starting compound: GDP <=> dGDP. dGDP + Thioredoxin disulfide + H2O <=> GDP + Thioredoxin (R02019, EC 1.17.4.1). Catalysed by ribonucleoside-diphosphate reductase alpha chain: LXB15_10125.
4) dGDP <=> dGTP. ATP + dGDP <=> ADP + dGTP (R01857, EC 2.7.4.6). Catalysed by nucleoside-diphosphate kinase: ndk.
5) New starting compound: CDP <=> dCDP. dCDP + Thioredoxin disulfide + H2O <=> Thioredoxin + CDP (R02024, EC 1.17.4.1). Catalysed by ribonucleoside-diphosphate reductase alpha chain: LXB15_10125.
6) dCDP <=> dCTP. ATP + dCDP <=> ADP + dCTP (R02326, EC 2.7.4.6). Catalysed by nucleoside-diphosphate kinase: ndk.
7) New starting compound: UDP <=> dUDP. dUDP + Thioredoxin disulfide + H2O <=> Thioredoxin + UDP (R02018, EC 1.17.4.1). Catalysed by ribonucleoside-diphosphate reductase alpha chain: LXB15_10125.
8) dUDP <=> dUTP. ATP + dUDP <=> ADP + dUTP (R02331, EC 2.7.4.6). Catalysed by nucleoside-diphosphate kinase: ndk.

## Reaction sequence 45 (genes listed for only part of it)
1) UDP-N-acetyl-alpha-D-glucosamine <=> UDP-3-O-(3-hydroxytetradecanoyl)-N-acetylglucosamine. (3R)-3-Hydroxytetradecanoyl-[acyl-carrier protein] + UDP-N-acetyl-alpha-D-glucosamine <=> Acyl-carrier protein + UDP-3-O-(3-hydroxytetradecanoyl)-N-acetylglucosamine (R04567, EC 2.3.1.129). Catalysed by UDP-N-acetylglucosamine acyltransferase: lpxA (LXB15_09140).
2) UDP-3-O-(3-hydroxytetradecanoyl)-N-acetylglucosamine <=> UDP-3-O-(3-hydroxytetradecanoyl)-D-glucosamine. UDP-3-O-(3-hydroxytetradecanoyl)-N-acetylglucosamine + H2O <=> UDP-3-O-(3-hydroxytetradecanoyl)-D-glucosamine + Acetate (R04587, EC 3.5.1.108). Catalysed by UDP-3-O-[3-hydroxymyristoyl] N-acetylglucosamine deacetylase: lpxC (LXB15_05310).
3) UDP-3-O-(3-hydroxytetradecanoyl)-D-glucosamine <=> UDP-2,3-bis(3-hydroxytetradecanoyl)glucosamine. UDP-3-O-(3-hydroxytetradecanoyl)-D-glucosamine + (3R)-3-Hydroxytetradecanoyl-[acyl-carrier protein] <=> UDP-2,3-bis(3-hydroxytetradecanoyl)glucosamine + Acyl-carrier protein (R04550, EC 2.3.1.191). Catalysed by UDP-3-O-[3-hydroxymyristoyl] glucosamine N-acyltransferase: lpxD (LXB15_09150).
4) UDP-2,3-bis(3-hydroxytetradecanoyl)glucosamine <=> Lipid X. UDP-2,3-bis(3-hydroxytetradecanoyl)glucosamine + H2O <=> UMP + Lipid X (R04549, EC 3.6.1.54). Catalysed by UDP-2,3-diacylglucosamine hydrolase: lpxI (LXB15_09135).
5) UDP-2,3-bis(3-hydroxytetradecanoyl)glucosamine + Lipid X <=> Lipid A disaccharide. UDP-2,3-bis(3-hydroxytetradecanoyl)glucosamine + Lipid X <=> UDP + Lipid A disaccharide (R04606, EC 2.4.1.182). Catalysed by lipid-A-disaccharide synthase: lpxB (LXB15_09130).
6) Lipid A disaccharide <=> 2,3,2'3'-Tetrakis(3-hydroxytetradecanoyl)-D-glucosaminyl-1,6-beta-D-glucosamine 1,4'-bisphosphate. ATP + Lipid A disaccharide <=> ADP + 2,3,2'3'-Tetrakis(3-hydroxytetradecanoyl)-D-glucosaminyl-1,6-beta-D-glucosamine 1,4'-bisphosphate (R04657, EC 2.7.1.130). Catalysed by tetraacyldisaccharide 4'-kinase: lpxK (LXB15_16250).
7) 2,3,2'3'-Tetrakis(3-hydroxytetradecanoyl)-D-glucosaminyl-1,6-beta-D-glucosamine 1,4'-bisphosphate <=> 3-Deoxy-D-manno-octulosonyl-lipid IV(A). 2,3,2'3'-Tetrakis(3-hydroxytetradecanoyl)-D-glucosaminyl-1,6-beta-D-glucosamine 1,4'-bisphosphate + CMP-3-deoxy-D-manno-octulosonate <=> 3-Deoxy-D-manno-octulosonyl-lipid IV(A) + CMP (R04658, EC 2.4.99.12). Catalysed by 3-deoxy-D-manno-octulosonic-acid transferase: waaA (LXB15_16255).
8) 3-Deoxy-D-manno-octulosonyl-lipid IV(A) <=> KDO2-lipid IVA. 3-Deoxy-D-manno-octulosonyl-lipid IV(A) + CMP-3-deoxy-D-manno-octulosonate <=> KDO2-lipid IVA + CMP (R05074, EC 2.4.99.13). Catalysed by 3-deoxy-D-manno-octulosonic-acid transferase: waaA.
9) KDO2-lipid IVA <=> Lauroyl-KDO2-lipid IV(A). Reaction R05146.
10) Lauroyl-KDO2-lipid IV(A) <=> KDO2-lipid A. Reaction R05075.

## Reaction sequence 46 (genes listed for only part of it)
1) Cob(II)yrinate a,c diamide <=> Adenosyl cobyrinate a,c diamide. 2 ATP + 2 Cob(II)yrinate a,c diamide + [Reduced NADPH---hemoprotein reductase] <=> 2 Triphosphate + 2 Adenosyl cobyrinate a,c diamide + [Oxidized NADPH---hemoprotein reductase] (R12184, EC 2.5.1.17). Catalysed by cob(I)alamin adenosyltransferase: cobO (LXB15_13345).
2) Adenosyl cobyrinate a,c diamide <=> Adenosyl cobyrinate hexaamide. Reaction R05225.
3) Adenosyl cobyrinate hexaamide <=> Adenosyl cobinamide. ATP + Adenosyl cobyrinate hexaamide + (R)-1-Aminopropan-2-ol <=> ADP + Orthophosphate + Adenosyl cobinamide (R07302, EC 6.3.1.10). Catalysed by cobalamin biosynthesis protein CobC: cobD (LXB15_17575); adenosylcobinamide-phosphate synthase: cbiB (LXB15_17570).
4) Adenosyl cobinamide <=> Adenosyl cobinamide phosphate. Adenosyl cobinamide + ATP <=> Adenosyl cobinamide phosphate + ADP (R05221, EC 2.7.1.156). Catalysed by adenosylcobinamide kinase / adenosylcobinamide-phosphate guanylyltransferase: cobU (LXB15_13325). Alternatively: Adenosyl cobinamide + GTP <=> Adenosyl cobinamide phosphate + GDP (R06558, EC 2.7.1.156). Catalysed by adenosylcobinamide kinase / adenosylcobinamide-phosphate guanylyltransferase: cobU.
* Alternative to steps 3-4: Adenosyl cobyrinate hexaamide <=> Adenosyl cobinamide phosphate. Adenosyl cobyrinate hexaamide + D-1-Aminopropan-2-ol O-phosphate + ATP <=> Adenosyl cobinamide phosphate + ADP + Orthophosphate (R06529, EC 6.3.1.10). Catalysed by cobalamin biosynthesis protein CobC: cobD; adenosylcobinamide-phosphate synthase: cbiB.
5) Adenosyl cobinamide phosphate <=> Adenosine-GDP-cobinamide. Adenosyl cobinamide phosphate + GTP <=> Adenosine-GDP-cobinamide + Diphosphate (R05222, EC 2.7.7.62). Catalysed by adenosylcobinamide kinase / adenosylcobinamide-phosphate guanylyltransferase: cobU.
6) New starting compound: Dimethylbenzimidazole <=> N1-(5-Phospho-alpha-D-ribosyl)-5,6-dimethylbenzimidazole. Nicotinate D-ribonucleotide + Dimethylbenzimidazole <=> Nicotinate + N1-(5-Phospho-alpha-D-ribosyl)-5,6-dimethylbenzimidazole + H+ (R04148, EC 2.4.2.21). Catalysed by nicotinate-nucleotide--dimethylbenzimidazole phosphoribosyltransferase: cobT (LXB15_17560).
7) N1-(5-Phospho-alpha-D-ribosyl)-5,6-dimethylbenzimidazole <=> alpha-Ribazole. Reaction R04594.
8) Adenosine-GDP-cobinamide + alpha-Ribazole <=> Cobamide coenzyme. Cobamide coenzyme + GMP <=> Adenosine-GDP-cobinamide + alpha-Ribazole (R05223, EC 2.7.8.26). Catalysed by adenosylcobinamide-GDP ribazoletransferase: LXB15_17565.

## Reaction sequence 47 (genes listed for only part of it)
1) Malonyl-[acyl-carrier protein] <=> Malonyl-[acp] methyl ester. Reaction R09543.
2) Malonyl-[acp] methyl ester <=> 3-Ketoglutaryl-[acp] methyl ester. Malonyl-[acp] methyl ester + Malonyl-[acyl-carrier protein] <=> 3-Ketoglutaryl-[acp] methyl ester + CO2 + Acyl-carrier protein (R10115, EC 2.3.1.41). Catalysed by 3-oxoacyl-[acyl-carrier-protein] synthase I: fabB.
3) 3-Ketoglutaryl-[acp] methyl ester <=> 3-Hydroxyglutaryl-[acp] methyl ester. 3-Ketoglutaryl-[acp] methyl ester + NADPH + H+ <=> 3-Hydroxyglutaryl-[acp] methyl ester + NADP+ (R10116, EC 1.1.1.100). Catalysed by 3-oxoacyl-[acyl-carrier protein] reductase: LXB15_13105.
4) 3-Hydroxyglutaryl-[acp] methyl ester <=> Enoylglutaryl-[acp] methyl ester. 3-Hydroxyglutaryl-[acp] methyl ester <=> Enoylglutaryl-[acp] methyl ester + H2O (R10117, EC 4.2.1.59). Catalysed by 3-hydroxyacyl-[acyl-carrier-protein] dehydratase: fabZ.
5) Enoylglutaryl-[acp] methyl ester <=> Glutaryl-[acp] methyl ester. Enoylglutaryl-[acp] methyl ester + NADPH + H+ <=> Glutaryl-[acp] methyl ester + NADP+ (R10118, EC 1.3.1.10). Catalysed by enoyl-[acyl-carrier protein] reductase I: fabI.
6) Glutaryl-[acp] methyl ester <=> 3-Ketopimeloyl-[acp] methyl ester. Glutaryl-[acp] methyl ester + Malonyl-[acyl-carrier protein] <=> 3-Ketopimeloyl-[acp] methyl ester + CO2 + Acyl-carrier protein (R10119, EC 2.3.1.41). Catalysed by 3-oxoacyl-[acyl-carrier-protein] synthase I: fabB.
7) 3-Ketopimeloyl-[acp] methyl ester <=> 3-Hydroxypimeloyl-[acp] methyl ester. 3-Ketopimeloyl-[acp] methyl ester + NADPH + H+ <=> 3-Hydroxypimeloyl-[acp] methyl ester + NADP+ (R10120, EC 1.1.1.100). Catalysed by 3-oxoacyl-[acyl-carrier protein] reductase: LXB15_13105.
8) 3-Hydroxypimeloyl-[acp] methyl ester <=> Enoylpimeloyl-[acp] methyl ester. 3-Hydroxypimeloyl-[acp] methyl ester <=> Enoylpimeloyl-[acp] methyl ester + H2O (R10121, EC 4.2.1.59). Catalysed by 3-hydroxyacyl-[acyl-carrier-protein] dehydratase: fabZ.
9) Enoylpimeloyl-[acp] methyl ester <=> Pimeloyl-[acyl-carrier protein] methyl ester. Enoylpimeloyl-[acp] methyl ester + NADPH + H+ <=> Pimeloyl-[acyl-carrier protein] methyl ester + NADP+ (R10122, EC 1.3.1.10). Catalysed by enoyl-[acyl-carrier protein] reductase I: fabI.
10) Pimeloyl-[acyl-carrier protein] methyl ester <=> Pimeloyl-[acyl-carrier protein]. Reaction R09725.

## Reaction sequence 48 (genes listed for only part of it)
1) L-Glutamate <=> L-Glutamyl-tRNA(Glu). tRNA(Glu) + L-Glutamate + ATP <=> L-Glutamyl-tRNA(Glu) + Diphosphate + AMP (R05578, EC 6.1.1.17). Catalysed by glutamyl-tRNA synthetase: gltX (LXB15_07635), gltX (LXB15_09120).
2) L-Glutamyl-tRNA(Glu) <=> (S)-4-Amino-5-oxopentanoate. Reaction R04109.
3) (S)-4-Amino-5-oxopentanoate <=> 5-Aminolevulinate. Reaction R02272.
4) 5-Aminolevulinate <=> Porphobilinogen. 2 5-Aminolevulinate <=> Porphobilinogen + 2 H2O (R00036, EC 4.2.1.24). Catalysed by porphobilinogen synthase: hemB (LXB15_10725).
5) Porphobilinogen <=> Hydroxymethylbilane. 4 Porphobilinogen + H2O <=> Hydroxymethylbilane + 4 Ammonia (R00084, EC 2.5.1.61). Catalysed by hydroxymethylbilane synthase: hemC (LXB15_20135).
6) Hydroxymethylbilane <=> Uroporphyrinogen III. Reaction R03165.
7) Uroporphyrinogen III <=> Coproporphyrinogen III. Uroporphyrinogen III <=> Coproporphyrinogen III + 4 CO2 (R03197, EC 4.1.1.37). Catalysed by uroporphyrinogen decarboxylase: hemE (LXB15_19435).
8) Coproporphyrinogen III <=> Protoporphyrinogen IX. Coproporphyrinogen III + Oxygen <=> Protoporphyrinogen IX + 2 CO2 + 2 H2O (R03220, EC 1.3.3.3). Catalysed by coproporphyrinogen III oxidase: hemF (LXB15_04705). Alternatively: Coproporphyrinogen III + 2 S-Adenosyl-L-methionine <=> Protoporphyrinogen IX + 2 CO2 + 2 L-Methionine + 2 5'-Deoxyadenosine (R06895, EC 1.3.98.3). Catalysed by oxygen-independent coproporphyrinogen III oxidase: hemN (LXB15_05610).
9) Protoporphyrinogen IX <=> Protoporphyrin. Reaction R03222 or R09489 or R12605.
10) Protoporphyrin <=> Heme. Protoporphyrin + Fe2+ <=> Heme + 2 H+ (R00310, EC 4.98.1.1). Catalysed by protoporphyrin/coproporphyrin ferrochelatase: hemH (LXB15_14290).

## Reaction sequence 49
1) L-Glutamine <=> Carbamoyl phosphate. 2 ATP + L-Glutamine + HCO3- + H2O <=> 2 ADP + Orthophosphate + L-Glutamate + Carbamoyl phosphate (R00575, EC 6.3.5.5). Catalysed by carbamoyl-phosphate synthase large subunit: carB (LXB15_10425); carbamoyl-phosphate synthase small subunit: carA (LXB15_11780).
2) Carbamoyl phosphate <=> N-Carbamoyl-L-aspartate. Carbamoyl phosphate + L-Aspartate <=> Orthophosphate + N-Carbamoyl-L-aspartate (R01397, EC 2.1.3.2). Catalysed by aspartate carbamoyltransferase catalytic subunit: LXB15_08445.
3) N-Carbamoyl-L-aspartate <=> (S)-Dihydroorotate. (S)-Dihydroorotate + H2O <=> N-Carbamoyl-L-aspartate (R01993, EC 3.5.2.3). Catalysed by dihydroorotase: LXB15_08440, LXB15_12370.
4) (S)-Dihydroorotate <=> Orotate. (S)-Dihydroorotate + Quinone <=> Orotate + Hydroquinone (R01868, EC 1.3.5.2). Catalysed by dihydroorotate dehydrogenase: LXB15_14525.
5) Orotate + 5-Phospho-alpha-D-ribose 1-diphosphate <=> Orotidine 5'-phosphate. Orotidine 5'-phosphate + Diphosphate <=> Orotate + 5-Phospho-alpha-D-ribose 1-diphosphate (R01870, EC 2.4.2.10). Catalysed by orotate phosphoribosyltransferase: LXB15_00140.
6) Orotidine 5'-phosphate <=> UMP. Orotidine 5'-phosphate <=> UMP + CO2 (R00965, EC 4.1.1.23). Catalysed by orotidine-5'-phosphate decarboxylase: pyrF (LXB15_18800).

## Reaction sequence 50
1) UDP <=> dUDP. Reaction R02018 (LXB15_10125), as in step 7 of reaction sequence 44.
2) dUDP <=> dUTP. Reaction R02331 (ndk), as in step 8 of reaction sequence 44.
3) dUTP <=> dUMP. dUTP + H2O <=> dUMP + Diphosphate (R02100, EC 3.6.1.23). Catalysed by dUTP diphosphatase: dut (LXB15_18065).
4) dUMP <=> dTMP. dUMP + 5,10-Methylenetetrahydrofolate <=> Dihydrofolate + dTMP (R02101, EC 2.1.1.45). Catalysed by thymidylate synthase: LXB15_12170.
5) dTMP <=> dTDP. ATP + dTMP <=> ADP + dTDP (R02094, EC 2.7.4.9). Catalysed by dTMP kinase: tmk (LXB15_08690).
6) dTDP <=> dTTP. ATP + dTDP <=> ADP + dTTP (R02093, EC 2.7.4.6). Catalysed by nucleoside-diphosphate kinase: ndk.

## Reaction sequence 51 (genes listed for only part of it)
1) Chorismate <=> 4-Hydroxybenzoate. Reaction R01302.
2) 4-Hydroxybenzoate + all-trans-Polyprenyl diphosphate <=> 4-Hydroxy-3-polyprenylbenzoate. all-trans-Polyprenyl diphosphate + 4-Hydroxybenzoate <=> 4-Hydroxy-3-polyprenylbenzoate + Diphosphate (R05000, EC 2.5.1.39). Catalysed by 4-hydroxybenzoate polyprenyltransferase: ubiA (LXB15_15860).
3) 4-Hydroxy-3-polyprenylbenzoate <=> 2-Polyprenylphenol. Reaction R04985.
4) 2-Polyprenylphenol <=> 2-Polyprenyl-6-hydroxyphenol. Reaction R08768.
5) 2-Polyprenyl-6-hydroxyphenol <=> 2-Polyprenyl-6-methoxyphenol. 2-Polyprenyl-6-hydroxyphenol + S-Adenosyl-L-methionine <=> 2-Polyprenyl-6-methoxyphenol + S-Adenosyl-L-homocysteine (R08769, EC 2.1.1.222). Catalysed by 2-polyprenyl-6-hydroxyphenyl methylase / 3-demethylubiquinone-9 3-methyltransferase: ubiG (LXB15_01975).
6) 2-Polyprenyl-6-methoxyphenol <=> 2-Methoxy-6-all-trans-polyprenyl-1,4-benzoquinol. 2-Polyprenyl-6-methoxyphenol + Oxygen <=> 2-Methoxy-6-all-trans-polyprenyl-1,4-benzoquinol + H2O (R12658, EC 1.14.13.-). Catalysed by 2-octaprenyl-6-methoxyphenol hydroxylase: LXB15_20040.
7) 2-Methoxy-6-all-trans-polyprenyl-1,4-benzoquinol <=> 5-Methoxy-2-methyl-3-(all-trans-polyprenyl)benzene-1,4-diol. S-Adenosyl-L-methionine + 2-Methoxy-6-all-trans-polyprenyl-1,4-benzoquinol <=> S-Adenosyl-L-homocysteine + 5-Methoxy-2-methyl-3-(all-trans-polyprenyl)benzene-1,4-diol (R09737, EC 2.1.1.201). Catalysed by demethylmenaquinone methyltransferase / 2-methoxy-6-polyprenyl-1,4-benzoquinol methylase: ubiE (LXB15_18155).
8) 5-Methoxy-2-methyl-3-(all-trans-polyprenyl)benzene-1,4-diol <=> 3-Demethylubiquinol. Reaction R12067.
9) 3-Demethylubiquinol <=> Ubiquinol. S-Adenosyl-L-methionine + 3-Demethylubiquinol <=> S-Adenosyl-L-homocysteine + Ubiquinol (R12657, EC 2.1.1.64). Catalysed by 2-polyprenyl-6-hydroxyphenyl methylase / 3-demethylubiquinone-9 3-methyltransferase: ubiG.

## Reaction sequence 52 (genes listed for only part of it)
1) L-Aspartate <=> 4-Phospho-L-aspartate. Reaction R00480.
2) 4-Phospho-L-aspartate <=> L-Aspartate 4-semialdehyde. Reaction R02291 (LXB15_19775), as in step 2 of reaction sequence 7.
3) L-Aspartate 4-semialdehyde <=> L-Homoserine. L-Homoserine + NAD+ <=> L-Aspartate 4-semialdehyde + NADH + H+ (R01773, EC 1.1.1.3). Catalysed by homoserine dehydrogenase: LXB15_11520. Alternatively: L-Homoserine + NADP+ <=> L-Aspartate 4-semialdehyde + NADPH + H+ (R01775, EC 1.1.1.3). Catalysed by homoserine dehydrogenase: LXB15_11520.
4) L-Homoserine <=> O-Succinyl-L-homoserine. Succinyl-CoA + L-Homoserine <=> CoA + O-Succinyl-L-homoserine (R01777, EC 2.3.1.46). Catalysed by homoserine O-acetyltransferase/O-succinyltransferase: LXB15_01765.
5) O-Succinyl-L-homoserine <=> L-Cystathionine. Reaction R03260.
6) From the product of step 3: L-Homoserine <=> O-Phospho-L-homoserine. Reaction R01771.
7) O-Phospho-L-homoserine <=> L-Cystathionine. Reaction R13363.
8) L-Cystathionine <=> L-Homocysteine. L-Cystathionine + H2O <=> L-Homocysteine + Ammonia + Pyruvate (R01286, EC 4.4.1.13). Catalysed by cysteine-S-conjugate beta-lyase: metC (LXB15_09790).
9) L-Homocysteine <=> L-Methionine. Reaction R00946 or R04405.

## Reaction sequence 53 (genes listed for only part of it)
1) D-Glyceraldehyde 3-phosphate + Pyruvate <=> 1-Deoxy-D-xylulose 5-phosphate. Pyruvate + D-Glyceraldehyde 3-phosphate <=> 1-Deoxy-D-xylulose 5-phosphate + CO2 (R05636, EC 2.2.1.7). Catalysed by 1-deoxy-D-xylulose-5-phosphate synthase: dxs (LXB15_15800).
2) 1-Deoxy-D-xylulose 5-phosphate <=> 2-C-Methyl-D-erythritol 4-phosphate. Reaction R05688.
3) 2-C-Methyl-D-erythritol 4-phosphate <=> 4-(Cytidine 5'-diphospho)-2-C-methyl-D-erythritol. Reaction R05633.
4) 4-(Cytidine 5'-diphospho)-2-C-methyl-D-erythritol <=> 2-Phospho-4-(cytidine 5'-diphospho)-2-C-methyl-D-erythritol. Reaction R05634.
5) 2-Phospho-4-(cytidine 5'-diphospho)-2-C-methyl-D-erythritol <=> 2-C-Methyl-D-erythritol 2,4-cyclodiphosphate. Reaction R05637.
6) 2-C-Methyl-D-erythritol 2,4-cyclodiphosphate <=> 1-Hydroxy-2-methyl-2-butenyl 4-diphosphate. 2-C-Methyl-D-erythritol 2,4-cyclodiphosphate + 2 Reduced ferredoxin <=> 1-Hydroxy-2-methyl-2-butenyl 4-diphosphate + H2O + 2 Oxidized ferredoxin (R08689, EC 1.17.7.1). Catalysed by (E)-4-hydroxy-3-methylbut-2-enyl-diphosphate synthase: ispG (LXB15_01350). Alternatively: 1-Hydroxy-2-methyl-2-butenyl 4-diphosphate + H2O + Oxidized flavodoxin <=> 2-C-Methyl-D-erythritol 2,4-cyclodiphosphate + Reduced flavodoxin (R10859, EC 1.17.7.3). Catalysed by (E)-4-hydroxy-3-methylbut-2-enyl-diphosphate synthase: ispG.
7) 1-Hydroxy-2-methyl-2-butenyl 4-diphosphate <=> Isopentenyl diphosphate. 1-Hydroxy-2-methyl-2-butenyl 4-diphosphate + 2 Reduced ferredoxin + 2 H+ <=> Isopentenyl diphosphate + 2 Oxidized ferredoxin + H2O (R05884, EC 1.17.7.4). Catalysed by 4-hydroxy-3-methylbut-2-en-1-yl diphosphate reductase: ispH (LXB15_15705).
8) Isopentenyl diphosphate <=> Dimethylallyl diphosphate (R01123, EC 5.3.3.2). Catalysed by isopentenyl-diphosphate Delta-isomerase: fni (LXB15_16090).

## Reaction sequence 54 (genes listed for only part of it)
1) L-Glutamyl-tRNA(Glu) <=> (S)-4-Amino-5-oxopentanoate. Reaction R04109.
2) (S)-4-Amino-5-oxopentanoate <=> 5-Aminolevulinate. Reaction R02272.
3) 5-Aminolevulinate <=> Porphobilinogen. Reaction R00036 (hemB), as in step 4 of reaction sequence 48.
4) Porphobilinogen <=> Hydroxymethylbilane. Reaction R00084 (hemC), as in step 5 of reaction sequence 48.
5) Hydroxymethylbilane <=> Uroporphyrinogen III. Reaction R03165.
6) Uroporphyrinogen III <=> Precorrin 2. 2 S-Adenosyl-L-methionine + Uroporphyrinogen III <=> 2 S-Adenosyl-L-homocysteine + Precorrin 2 (R03194, EC 2.1.1.107). Catalysed by uroporphyrin-III C-methyltransferase / precorrin-2 dehydrogenase / sirohydrochlorin ferrochelatase: cysG (LXB15_14750).
7) Precorrin 2 <=> Sirohydrochlorin. Precorrin 2 + NAD+ <=> Sirohydrochlorin + NADH + H+ (R03947, EC 1.3.1.76). Catalysed by uroporphyrin-III C-methyltransferase / precorrin-2 dehydrogenase / sirohydrochlorin ferrochelatase: cysG.
8) Sirohydrochlorin <=> Siroheme. Siroheme + 2 H+ <=> Fe2+ + Sirohydrochlorin (R02864, EC 4.99.1.4). Catalysed by uroporphyrin-III C-methyltransferase / precorrin-2 dehydrogenase / sirohydrochlorin ferrochelatase: cysG.

## Reaction sequence 55 (genes listed for only part of it)
1) Oxaloacetate + Propanoyl-CoA <=> 2-Methylcitrate. Reaction R00931.
2) 2-Methylcitrate <=> 2-Methyl-trans-aconitate. Reaction R11263.
3) 2-Methyl-trans-aconitate <=> (Z)-But-2-ene-1,2,3-tricarboxylate. Reaction R11264.
4) (Z)-But-2-ene-1,2,3-tricarboxylate <=> (2S,3R)-3-Hydroxybutane-1,2,3-tricarboxylate. (2S,3R)-3-Hydroxybutane-1,2,3-tricarboxylate <=> (Z)-But-2-ene-1,2,3-tricarboxylate + H2O (R04425, EC 4.2.1.99). Catalysed by aconitate hydratase A / 2-methylisocitrate dehydratase: acnA.
5) (2S,3R)-3-Hydroxybutane-1,2,3-tricarboxylate <=> Succinate. (2S,3R)-3-Hydroxybutane-1,2,3-tricarboxylate <=> Pyruvate + Succinate (R00409, EC 4.1.3.30). Catalysed by isocitrate/methylisocitrate lyase: aceA.
6) Succinate <=> Fumarate. Reaction R02164 (sdhA, LXB15_20545, sdhC, sdhD), as in step 8 of reaction sequence 2.
7) Fumarate <=> (S)-Malate. Reaction R01082 (fumC), as in step 9 of reaction sequence 2.
8) (S)-Malate <=> Oxaloacetate. Reaction R00342 (mdh), as in step 10 of reaction sequence 2.

## Reaction sequence 56 (genes listed for only part of it)
1) Xanthine <=> Urate. Reaction R02103 (LXB15_02480, xdhA, xdhB, LXB15_00925, LXB15_02485), as in step 7 of reaction sequence 14.
2) Urate <=> 5-Hydroxyisourate. Reaction R02106 or R09514.
3) 5-Hydroxyisourate <=> 5-Hydroxy-2-oxo-4-ureido-2,5-dihydro-1H-imidazole-5-carboxylate. 5-Hydroxyisourate + H2O <=> 5-Hydroxy-2-oxo-4-ureido-2,5-dihydro-1H-imidazole-5-carboxylate (R06601, EC 3.5.2.17). Catalysed by 5-hydroxyisourate hydrolase: uraH (LXB15_01175).
4) 5-Hydroxy-2-oxo-4-ureido-2,5-dihydro-1H-imidazole-5-carboxylate <=> (S)-Allantoin. Reaction R06604.
5) (S)-Allantoin <=> Allantoate. (S)-Allantoin + H2O <=> Allantoate (R02425, EC 3.5.2.5). Catalysed by allantoinase: puuE (LXB15_01160).
6) Allantoate <=> Urea. Allantoate + H2O <=> (S)-Ureidoglycolate + Urea (R02422, EC 3.5.3.4). Catalysed by allantoicase: alc (LXB15_01155).

## Reaction sequence 57 (genes listed for only part of it)
1) D-Galactonate <=> 2-Dehydro-3-deoxy-D-galactonate. Reaction R03033.
2) 2-Dehydro-3-deoxy-D-galactonate <=> 2-Dehydro-3-deoxy-6-phospho-D-galactonate. ATP + 2-Dehydro-3-deoxy-D-galactonate <=> ADP + 2-Dehydro-3-deoxy-6-phospho-D-galactonate (R03387, EC 2.7.1.58). Catalysed by 2-dehydro-3-deoxygalactonokinase: LXB15_00450.
3) 2-Dehydro-3-deoxy-6-phospho-D-galactonate <=> D-Glyceraldehyde 3-phosphate. 2-Dehydro-3-deoxy-6-phospho-D-galactonate <=> Pyruvate + D-Glyceraldehyde 3-phosphate (R01064, EC 4.1.2.21). Catalysed by 2-dehydro-3-deoxyphosphogalactonate aldolase: LXB15_00455.
4) D-Glyceraldehyde 3-phosphate <=> 3-Phospho-D-glyceroyl phosphate. Reaction R01061 (gap), as in step 5 of reaction sequence 6.
5) 3-Phospho-D-glyceroyl phosphate <=> 3-Phospho-D-glycerate. Reaction R01512 (LXB15_03535), as in step 4 of reaction sequence 6.

## Reaction sequence 58 (genes listed for only part of it)
1) L-Glutamate <=> 4-Aminobutanoate. Reaction R00261.
2) 4-Aminobutanoate <=> Succinate semialdehyde. 4-Aminobutanoate + Pyruvate <=> Succinate semialdehyde + L-Alanine (R10178, EC 2.6.1.96). Catalysed by 4-aminobutyrate---pyruvate transaminase: LXB15_13495.
3) Succinate semialdehyde <=> Succinate. Succinate semialdehyde + NAD+ + H2O <=> Succinate + NADH + H+ (R00713, EC 1.2.1.16). Catalysed by succinate-semialdehyde dehydrogenase / glutarate-semialdehyde dehydrogenase: LXB15_13065, LXB15_16205. Alternatively: Succinate semialdehyde + NADP+ + H2O <=> Succinate + NADPH + H+ (R00714, EC 1.2.1.16, 1.2.1.79). Catalysed by succinate-semialdehyde dehydrogenase / glutarate-semialdehyde dehydrogenase: LXB15_13065, LXB15_16205.

## Reaction sequence 59 (genes listed for only part of it)
1) D-Glucuronate <=> D-Fructuronate (R01482, EC 5.3.1.12). Catalysed by glucuronate isomerase: uxaC (LXB15_02235).
2) D-Fructuronate <=> D-Mannonate. Reaction R02454.

This pathway is Metabolic pathways - Aurantimonas sp. HBX-1.
KEGG pathway aub01100
